# Porphyrin metabolism - Paenibacillus sp. FSL H7-0737
KEGG pathway paej00860
Organism: Paenibacillus sp. FSL H7-0737 (Prokaryotes > Bacteria > Bacilli > Paenibacillus)
Derived from the reference map by orthology, which does not show that the pathway is active here.
Class: Metabolism > Metabolism of cofactors and vitamins

Porphyrins are a group of chemical compounds with the backbone ring structure consisting of four linked pyrrole units. Metal complexes of porphyrins, as well as those of corrinoids with the one-carbon shorter ring structure, play important biological roles. They include iron-containing heme, magnesium-containing chlorophyll, nickel-containing coenzyme F430 and cobalt-containing cobamide (such as vitamin B12 coenzyme) as shown in this map.

## Heme biosynthesis, bacteria, glutamyl-tRNA => coproporphyrin III => heme (module M00926, complete in this genome)
Step 1: L-Glutamyl-tRNA(Glu) => (S)-4-Amino-5-oxopentanoate. L-Glutamyl-tRNA(Glu) + NADPH + H+ <=> (S)-4-Amino-5-oxopentanoate + tRNA(Glu) + NADP+ (R04109, EC 1.2.1.70). Catalysed by glutamyl-tRNA reductase: H70737_24315.
Step 2: (S)-4-Amino-5-oxopentanoate => 5-Aminolevulinate. 5-Aminolevulinate <=> (S)-4-Amino-5-oxopentanoate (R02272, EC 5.4.3.8). Catalysed by glutamate-1-semialdehyde 2,1-aminomutase: H70737_03120, H70737_24285.
Step 3: 5-Aminolevulinate => Porphobilinogen. 2 5-Aminolevulinate <=> Porphobilinogen + 2 H2O (R00036, EC 4.2.1.24). Catalysed by porphobilinogen synthase: H70737_24290.
Step 4: Porphobilinogen => Hydroxymethylbilane. 4 Porphobilinogen + H2O <=> Hydroxymethylbilane + 4 Ammonia (R00084, EC 2.5.1.61). Catalysed by hydroxymethylbilane synthase: H70737_24300.
Step 5: Hydroxymethylbilane => Uroporphyrinogen III. Hydroxymethylbilane <=> Uroporphyrinogen III + H2O (R03165, EC 4.2.1.75). Catalysed by uroporphyrinogen-III synthase: H70737_28695; uroporphyrinogen III methyltransferase / synthase: H70737_24295.
Step 6: Uroporphyrinogen III => Coproporphyrinogen III. Uroporphyrinogen III <=> Coproporphyrinogen III + 4 CO2 (R03197, EC 4.1.1.37). Catalysed by uroporphyrinogen decarboxylase: H70737_19180, H70737_10105.
Step 7: Coproporphyrinogen III => Coproporphyrin III. Coproporphyrinogen III + 3 Oxygen <=> Coproporphyrin III + 3 Hydrogen peroxide (R04178, EC 1.3.3.15). Catalysed by protoporphyrinogen/coproporphyrinogen III oxidase: H70737_13975, H70737_10115.
Step 8: Coproporphyrin III => Fe-coproporphyrin III. Fe-coproporphyrin III + 2 H+ <=> Coproporphyrin III + Fe2+ (R11329, EC 4.99.1.9). Catalysed by protoporphyrin/coproporphyrin ferrochelatase: H70737_06915, H70737_10110.
Step 9: Fe-coproporphyrin III => Heme. Fe-coproporphyrin III + 2 Hydrogen peroxide <=> Heme + 2 CO2 + 4 H2O (R11522, EC 1.3.98.5). Catalysed by hydrogen peroxide-dependent heme synthase: H70737_25440.

## Heme biosynthesis, plants and bacteria, glutamate => heme (module M00121, partly present)
Step 1: L-Glutamate => L-Glutamyl-tRNA(Glu). Reaction R05578. No gene is listed for this step.
Step 2: L-Glutamyl-tRNA(Glu) => (S)-4-Amino-5-oxopentanoate. Reaction R04109 (H70737_24315), as in step 1 of module M00926.
Step 3: (S)-4-Amino-5-oxopentanoate => 5-Aminolevulinate. Reaction R02272 (H70737_03120, H70737_24285), as in step 2 of module M00926.
Step 4: 5-Aminolevulinate => Porphobilinogen. Reaction R00036 (H70737_24290), as in step 3 of module M00926.
Step 5: Porphobilinogen => Hydroxymethylbilane. Reaction R00084 (H70737_24300), as in step 4 of module M00926.
Step 6: Hydroxymethylbilane => Uroporphyrinogen III. Reaction R03165 (H70737_28695, H70737_24295), as in step 5 of module M00926.
Step 7: Uroporphyrinogen III => Coproporphyrinogen III. Reaction R03197 (H70737_19180, H70737_10105), as in step 6 of module M00926.
Step 8: Coproporphyrinogen III => Protoporphyrinogen IX. Coproporphyrinogen III + 2 S-Adenosyl-L-methionine <=> Protoporphyrinogen IX + 2 CO2 + 2 L-Methionine + 2 5'-Deoxyadenosine (R06895, EC 1.3.98.3). Catalysed by oxygen-independent coproporphyrinogen III oxidase: H70737_05505.
Step 9: Protoporphyrinogen IX => Protoporphyrin. Protoporphyrinogen IX + 3 Oxygen <=> Protoporphyrin + 3 Hydrogen peroxide (R03222, EC 1.3.3.4). Catalysed by protoporphyrinogen/coproporphyrinogen III oxidase: H70737_13975, H70737_10115. Alternatively: Protoporphyrinogen IX + 3 Quinone <=> Protoporphyrin + 3 Hydroquinone (R09489, EC 1.3.5.3). Catalysed by menaquinone-dependent protoporphyrinogen oxidase: H70737_16480, H70737_19840.
Step 10: Protoporphyrin => Heme. Protoporphyrin + Fe2+ <=> Heme + 2 H+ (R00310, EC 4.98.1.1). Catalysed by protoporphyrin/coproporphyrin ferrochelatase: H70737_06915, H70737_10110.

## Cobalamin biosynthesis, cobyrinate a,c-diamide => cobalamin (module M00122, partly present)
Step 1: Cob(II)yrinate a,c diamide => Adenosyl cobyrinate a,c diamide. 2 ATP + 2 Cob(II)yrinate a,c diamide + [Reduced NADPH---hemoprotein reductase] <=> 2 Triphosphate + 2 Adenosyl cobyrinate a,c diamide + [Oxidized NADPH---hemoprotein reductase] (R12184, EC 2.5.1.17). Catalysed by cob(I)alamin adenosyltransferase: H70737_08155.
Step 2: Adenosyl cobyrinate a,c diamide => Adenosyl cobyrinate hexaamide. Reaction R05225. No gene is listed for this step.
Step 3: Adenosyl cobyrinate hexaamide => Adenosyl cobinamide. ATP + Adenosyl cobyrinate hexaamide + (R)-1-Aminopropan-2-ol <=> ADP + Orthophosphate + Adenosyl cobinamide (R07302, EC 6.3.1.10). Catalysed by adenosylcobinamide-phosphate synthase: H70737_06235.
Step 4: Adenosyl cobinamide => Adenosyl cobinamide phosphate. Adenosyl cobinamide + ATP <=> Adenosyl cobinamide phosphate + ADP (R05221, EC 2.7.1.156). Catalysed by adenosylcobinamide kinase / adenosylcobinamide-phosphate guanylyltransferase: H70737_06275. Alternatively: Adenosyl cobinamide + GTP <=> Adenosyl cobinamide phosphate + GDP (R06558, EC 2.7.1.156). Catalysed by adenosylcobinamide kinase / adenosylcobinamide-phosphate guanylyltransferase: H70737_06275.
Alternative to steps 3-4: Adenosyl cobyrinate hexaamide => Adenosyl cobinamide phosphate. Adenosyl cobyrinate hexaamide + D-1-Aminopropan-2-ol O-phosphate + ATP <=> Adenosyl cobinamide phosphate + ADP + Orthophosphate (R06529, EC 6.3.1.10). Catalysed by adenosylcobinamide-phosphate synthase: H70737_06235.
Step 5: Adenosyl cobinamide phosphate => Adenosine-GDP-cobinamide. Adenosyl cobinamide phosphate + GTP <=> Adenosine-GDP-cobinamide + Diphosphate (R05222, EC 2.7.7.62). Catalysed by adenosylcobinamide kinase / adenosylcobinamide-phosphate guanylyltransferase: H70737_06275.
Step 6: New starting compound: Dimethylbenzimidazole => N1-(5-Phospho-alpha-D-ribosyl)-5,6-dimethylbenzimidazole. Nicotinate D-ribonucleotide + Dimethylbenzimidazole <=> Nicotinate + N1-(5-Phospho-alpha-D-ribosyl)-5,6-dimethylbenzimidazole + H+ (R04148, EC 2.4.2.21). Catalysed by nicotinate-nucleotide--dimethylbenzimidazole phosphoribosyltransferase: H70737_06270.
Step 7: N1-(5-Phospho-alpha-D-ribosyl)-5,6-dimethylbenzimidazole => alpha-Ribazole. N1-(5-Phospho-alpha-D-ribosyl)-5,6-dimethylbenzimidazole + H2O <=> alpha-Ribazole + Orthophosphate (R04594, EC 3.1.3.73). Catalysed by alpha-ribazole phosphatase: H70737_06240.
Step 8: Adenosine-GDP-cobinamide + alpha-Ribazole => Cobamide coenzyme. Cobamide coenzyme + GMP <=> Adenosine-GDP-cobinamide + alpha-Ribazole (R05223, EC 2.7.8.26). Catalysed by adenosylcobinamide-GDP ribazoletransferase: H70737_06280.

## Siroheme biosynthesis, glutamyl-tRNA => siroheme (module M00846, partly present)
Step 1: L-Glutamyl-tRNA(Glu) => (S)-4-Amino-5-oxopentanoate. Reaction R04109 (H70737_24315), as in step 1 of module M00926.
Step 2: (S)-4-Amino-5-oxopentanoate => 5-Aminolevulinate. Reaction R02272 (H70737_03120, H70737_24285), as in step 2 of module M00926.
Step 3: 5-Aminolevulinate => Porphobilinogen. Reaction R00036 (H70737_24290), as in step 3 of module M00926.
Step 4: Porphobilinogen => Hydroxymethylbilane. Reaction R00084 (H70737_24300), as in step 4 of module M00926.
Step 5: Hydroxymethylbilane => Uroporphyrinogen III. Reaction R03165 (H70737_28695, H70737_24295), as in step 5 of module M00926.
Step 6: Uroporphyrinogen III => Precorrin 2. 2 S-Adenosyl-L-methionine + Uroporphyrinogen III <=> 2 S-Adenosyl-L-homocysteine + Precorrin 2 (R03194, EC 2.1.1.107). Catalysed by uroporphyrinogen III methyltransferase / synthase: H70737_24295.
Step 7: Precorrin 2 => Sirohydrochlorin. Precorrin 2 + NAD+ <=> Sirohydrochlorin + NADH + H+ (R03947, EC 1.3.1.76). Catalysed by precorrin-2 dehydrogenase: H70737_24305.
Step 8: Sirohydrochlorin => Siroheme. Reaction R02864. No gene is listed for this step.

## Further reactions
Sirohydrochlorin => Cobalt-sirohydrochlorin. Sirohydrochlorin + Cobalt ion <=> Cobalt-sirohydrochlorin + 2 H+ (R05807, EC 4.99.1.3). Catalysed by sirohydrochlorin cobaltochelatase: H70737_03475.
Cobalt-factor III => Cobalt-precorrin 4. S-Adenosyl-L-methionine + Cobalt-factor III + Reduced acceptor <=> S-Adenosyl-L-homocysteine + Cobalt-precorrin 4 + Acceptor (R11580, EC 2.1.1.272). Catalysed by precorrin-3B C17-methyltransferase / cobalt-factor III methyltransferase: H70737_26900.
Precorrin 3B => Precorrin 4. S-Adenosyl-L-methionine + Precorrin 3B <=> S-Adenosyl-L-homocysteine + Precorrin 4 (R05180, EC 2.1.1.131). Catalysed by precorrin-3B C17-methyltransferase / cobalt-factor III methyltransferase: H70737_26900.
Cob(I)yrinate a,c diamide => Adenosyl cobyrinate a,c diamide. Cob(I)yrinate a,c diamide + ATP <=> Adenosyl cobyrinate a,c diamide + Triphosphate (R05220, EC 2.5.1.17). Catalysed by cob(I)alamin adenosyltransferase: H70737_08155.
Uroporphyrinogen I => Coproporphyrinogen I. Uroporphyrinogen I <=> Coproporphyrinogen I + 4 CO2 (R04972, EC 4.1.1.37). Catalysed by uroporphyrinogen decarboxylase: H70737_19180, H70737_10105.
Bilirubin beta-diglucuronide => D-Urobilinogen. Bilirubin beta-diglucuronide + 2 H2O + 3 Reduced acceptor <=> D-Urobilinogen + 2 D-Glucuronate + 3 Acceptor (R04979, EC 3.2.1.31). Catalysed by beta-glucuronidase: H70737_15755.
Heme => Heme O. Heme + H2O + trans,trans-Farnesyl diphosphate <=> Heme O + Diphosphate (R07411, EC 2.5.1.141). Catalysed by heme o synthase: H70737_25580.
Heme => 5-Oxo-delta-bilirubin + Fe2+. Heme + 5 Reduced acceptor + 4 Oxygen <=> 5-Oxo-delta-bilirubin + Fe2+ + Formaldehyde + 5 Acceptor + 4 H2O (R10468, EC 1.14.99.48). Catalysed by heme oxygenase (staphylobilin-producing): H70737_28735.
Heme => Biliverdin-IX-delta + Fe2+. Heme + 3 Reduced acceptor + 3 Oxygen <=> Biliverdin-IX-delta + CO + Fe2+ + 3 Acceptor + 3 H2O (R11816, EC 1.14.99.58). Catalysed by heme oxygenase (biliverdin-IX-beta and delta-forming): H70737_10515.
Heme => Biliverdin-IX-beta + Fe2+. Heme + 3 Reduced acceptor + 3 Oxygen <=> Biliverdin-IX-beta + CO + Fe2+ + 3 Acceptor + 3 H2O (R11817, EC 1.14.99.58). Catalysed by heme oxygenase (biliverdin-IX-beta and delta-forming): H70737_10515.
Adenosyl cobinamide => Adenosyl cobyrinate hexaamide. Adenosyl cobyrinate hexaamide + (R)-1-Aminopropan-2-ol <=> Adenosyl cobinamide + H2O (R05226, EC 3.5.1.90). Catalysed by adenosylcobinamide hydrolase: H70737_06230.
Cob(I)alamin => Cobamide coenzyme. ATP + Cob(I)alamin <=> Triphosphate + Cobamide coenzyme (R01492, EC 2.5.1.17). Catalysed by cob(I)alamin adenosyltransferase: H70737_08155.
L-Threonine O-3-phosphate => D-1-Aminopropan-2-ol O-phosphate. L-Threonine O-3-phosphate <=> D-1-Aminopropan-2-ol O-phosphate + CO2 (R06530, EC 4.1.1.81). Catalysed by threonine-phosphate decarboxylase: H70737_06225.
Cobinamide => Adenosyl cobinamide. ATP + Cobinamide <=> Triphosphate + Adenosyl cobinamide (R07268, EC 2.5.1.17). Catalysed by cob(I)alamin adenosyltransferase: H70737_08155.

## Modules complete in this genome
Heme biosynthesis, bacteria, glutamyl-tRNA => coproporphyrin III => heme (M00926)
